EMBL GEMs Pseudopropionibacterium propionicum F0230a: Polyprenyl Metabolism
Organism: Pseudopropionibacterium propionicum F0230a
5 reactions and 2 genes.
The model file names no subsystems; reactions are grouped by the subsystem or pathway that their identifiers have in BiGG, VMH, KEGG or MetaCyc, so a group may be only a fragment of its pathway.

- Farnesyl diphosphate + 7 Isopentenyl diphosphate → 7 Diphosphate + (E,E,E,E,E,E,E,Z,Z) Decaprenyl diphosphate in the cytosol. DCPDPS, no gene assigned.
- Isopentenyl diphosphate + (E,E,E,E,E,E,E,Z,Z) Decaprenyl diphosphate → Diphosphate + Undecaprenyl diphosphate in the cytosol. UDPDPS2, encoded by EL272_RS06780.
- Farnesyl diphosphate + 7 Isopentenyl diphosphate → 7 Diphosphate + All trans Decaprenyl diphosphate in the cytosol. Decaprenyl synthase (EC 2.5.1.91), no gene assigned.
- Isopentenyl diphosphate + All trans Decaprenyl diphosphate → Diphosphate + Undecaprenyl diphosphate in the cytosol. Undecaprenyl-diphosphate synthase, encoded by EL272_RS06780.
- 2-C-methyl-D-erythritol 2,4-cyclodiphosphate + H+ → 1-hydroxy-2-methyl-2-(E)-butenyl 4-diphosphate + H2O in the cytosol. 2C-methyl-D-erythritol 2,4 cyclodiphosphate dehydratase, encoded by ispG.

Genes: ispG, EL272_RS06780